One subsystem of AGORA2 Coprococcus eutactus ATCC 27759, a genome-scale metabolic model of Coprococcus eutactus ATCC 27759, version 2.01: 13 reactions and 12 genes.

- L-2-amino-3-oxobutanoic acid + H+ → ammonioacetone + CO2 in the cytosol. L-2-amino-3-oxobutanoate decarboxylation (spontaneous) (EC 1.1.1.381), no gene assigned.
- L-aspartate + ATP → 4-Phospho-L-aspartate + ADP in the cytosol. aspartate kinase, irreversible, encoded by 411474.6.813.peg or 411474.6.886.peg.
- L-Aspartate 4-semialdehyde + NADP+ + phosphate ⇌ 4-Phospho-L-aspartate + H+ + NADPH in the cytosol. aspartate-semialdehyde dehydrogenase (EC 1.2.1.11), encoded by 411474.6.208_2.peg.
- L-homoserine + NAD+ ⇌ L-Aspartate 4-semialdehyde + H+ + NADH in the cytosol. homoserine dehydrogenase (NADH) (EC 1.1.1.3), encoded by 411474.6.812.peg.
- L-homoserine + NADP+ ⇌ L-Aspartate 4-semialdehyde + H+ + NADPH in the cytosol. homoserine dehydrogenase (NADPH) (EC 1.1.1.3), encoded by 411474.6.812.peg.
- ATP + L-homoserine → ADP + H+ + O-phosphonato-L-homoserine(2-) in the cytosol. homoserine kinase (EC 2.7.1.39), encoded by 411474.6.292_6.peg.
- H2O + O-phosphonato-L-homoserine(2-) → phosphate + L-threonine in the cytosol. Threonine Synthase (EC 4.2.3.1), encoded by 411474.6.494.peg.
- L-threonine → 2-Oxobutanoate + Ammonium in the cytosol. L-Threonine Deaminase (EC 4.3.1.19), encoded by 411474.6.1100_1.peg.
- 3-Phospho-D-glycerate + NAD+ ⇌ 3-phosphonatooxypyruvate(3-) + H+ + NADH in the cytosol. 3-Phospho-D-glycerateNAD+ 2-oxidoreductase (EC 1.1.1.95), encoded by 411474.6.1724.peg or 411474.6.207.peg.
- 3-phosphonatooxypyruvate(3-) + L-glutamate → 2-Oxoglutarate + O-Phospho-L-serine in the cytosol. Phosphoserine Transaminase (EC 2.6.1.52), encoded by 411474.6.206_2.peg.
- H2O + O-Phospho-L-serine → phosphate + L-serine in the cytosol. Phosphoserine Phosphatase (L-Serine) (EC 3.1.3.3), no gene assigned.
- L-serine + 5,6,7,8-Tetrahydrofolate ⇌ Glycine + H2O + 5,10-Methylenetetrahydrofolate in the cytosol. Glycine Hydroxymethyltransferase, Reversible (EC 2.1.2.1), encoded by 411474.6.466.peg.
- H2O + O2 + Sarcosine → formaldehyde + Glycine + Hydrogen peroxide in the cytosol. sarcosine oxidase (EC 1.5.3.1), encoded by 411474.6.peg.441.

Genes: 411474.6.208_2.peg, 411474.6.813.peg, 411474.6.886.peg, 411474.6.466.peg, 411474.6.812.peg, 411474.6.292_6.peg, 411474.6.1724.peg, 411474.6.207.peg, 411474.6.206_2.peg, 411474.6.peg.441, 411474.6.1100_1.peg, 411474.6.494.peg

Subsystem: Glycine, serine, alanine, and threonine metabolism